Y_pseudotuberculosis (behzadk/ParaGEM): 4 hydroxyphenylacetate catabolism
Organism: an organism or community that the file does not name
8 reactions and 7 genes.
The model file names no subsystems; reactions are grouped by the subsystem or pathway that their identifiers have in BiGG, VMH, KEGG or MetaCyc, so a group may be only a fragment of its pathway.

- FADH2 + O2 + 4-Hydroxyphenylacetate → FAD + H2O + 3-4-Dihydroxyphenylacetate in the cytosol. 4 hydroxyphenylacetate 3 monooxygenase FADH2 (EC 1.14.14.9), encoded by AJJ59696_1.
- O2 + 3-4-Dihydroxyphenylacetate → H+ + 2-Hydroxy-5-carboxymethylmuconate-Semialdehyde in the cytosol. 3 4 dihydroxyphenylacetate 2 3 dioxygenase (EC 1.13.11.15), encoded by AJJ57357_1.
- H2O + NAD+ + 2-Hydroxy-5-carboxymethylmuconate-Semialdehyde → 2 H+ + NADH + 5-Carboxymethyl-2-hydroxymuconate in the cytosol. 4 carboxy 2 hydroxymuconate 6 semialdehyde dehydrogenase (EC 1.2.1.60), encoded by AJJ60456_1.
- 5-Carboxymethyl-2-hydroxymuconate → 5-Carboxy-2-oxohept-3-enedioate in the cytosol. 5 carboxymethyl 2 hydroxymuconate delta isomerase (EC 5.3.3.10), encoded by AJJ59173_1.
- H+ + 5-Carboxy-2-oxohept-3-enedioate → CO2 + 2-Hydroxyhepta-2-4-dienedioate in the cytosol. 5 carboxy 2 oxohept 3 enedioate decarboxylation, encoded by AJJ57386_1.
- H2O + 2-Hydroxyhepta-2-4-dienedioate → 4-Hydroxy-2-ketopimelate in the cytosol. 2hh24dd hydratase, no gene assigned.
- 4-Hydroxy-2-ketopimelate → Pyruvate + Succinic semialdehyde in the cytosol. 4h2kpi Lyase (EC 4.1.2.52), encoded by AJJ59372_1.
- H+ + NADH + O2 + 4-Hydroxyphenylacetate → H2O + NAD+ + 3-4-Dihydroxyphenylacetate in the cytosol. 4 hydroxyphenylacetate 3 monooxygenase nadh (EC 1.14.14.9), encoded by AJJ59103_1 or AJJ59696_1 or (AJJ59103_1 and AJJ59696_1).